One subsystem of iCyc792 (Fxe/biomodels), a genome-scale metabolic model of an organism or community that the file does not name: 5 reactions and 4 genes.
The model file names no subsystems; reactions are grouped by the subsystem or pathway that their identifiers have in BiGG, VMH, KEGG or MetaCyc, so a group may be only a fragment of its pathway.

1. Pyridoxamine-5'-phosphate:oxygen oxidoreductase (deaminating), EC 1.4.3.5
   H2O + O2 + Pyridoxamine phosphate -> NH3 + H2O2 + Pyridoxal phosphate  (cytosol)
   Genes: PCC7424_1509

2. Pyridoxine 5-phosphate:oxygen oxidoreductase (deaminating), EC 1.4.3.5
   O2 + Pyridoxine phosphate <-> H2O2 + H+ + Pyridoxal phosphate  (cytosol)
   Genes: PCC7424_1509

3. D-erythrose 4-phosphate:NAD+ oxidoreductase, EC 1.2.1.72
   H2O + NAD + D-Erythrose4-phosphate <-> NADH + 2 H+ + 4-Phosphoerythronate  (cytosol)
   Genes: PCC7424_3783

4. NAD-dependent threonine 4-phosphate dehydrogenase, EC 1.1.1.262
   NAD + 4-(Phosphonooxy)-threonine -> NADH + H+ + 2-Amino-3-oxo-4-phosphonooxybutyrate  (cytosol)
   Genes: PCC7424_4519

5. pyridoxine 5'-phosphate synthase, EC 2.6.99.2
   1-deoxy-D-xylulose5-phosphate + 3-Amino-2-oxopropyl phosphate <-> 2 H2O + 2 H+ + Phosphate + Pyridoxine phosphate  (cytosol)
   Genes: PCC7424_1265

Genes: PCC7424_1509, PCC7424_3783, PCC7424_4519, PCC7424_1265

Subsystem: Vitamin B6 metabolism